protein (wtscott31/megasphaera-mjr8396c-gem): NADH to fumarate electron transfer
Organism: Bifidobacterium adolescentis
7 reactions and 1 gene.

reaction | equation | compartment | EC | gene rule | PMID
rxn08527_c0: fumarate reductase | Fumarate + Menaquinol 8 → Succinate + Menaquinone 8 | cytosol | 1.3.5.1 | WP_038444315.1 | -
rxn09272_c0: fumarate reductase complex (i.e. FRD, involved in anaerobic respiration, repressed in aerobic respiration) | Succinate + Ubiquinone-8 → Fumarate + Ubiquinol-8 | cytosol | 1.3.5.1 | WP_038444315.1 | -
rxn08528_c0: fumarate reductase | Fumarate + 2-Demethylmenaquinol 8 → Succinate + 2-Demethylmenaquinone 8 | cytosol | 1.3.5.1 | WP_038444315.1 | -
rxn09417_c0: Succinic dehydrogenase | Succinate + Ubiquinone-6 → Fumarate + Ubiquinol-6 | cytosol | 1.3.5.1 | WP_038444315.1 | -
rxn10619_c0: fumarate reductase | Fumarate + Menaquinol6 → Succinate + Menaquinone6 | cytosol | 1.3.5.1 | WP_038444315.1 | -
rxn13706_c0: succinate dehydrogenase (menaquinol 7:0 proton) | Fumarate [cytosol] + mql7 [extracellular space] ⇌ Succinate [cytosol] + Menaquinone 7 [extracellular space] | several | 1.3.5.1 | WP_038444315.1 | -
rxn13707_c0: succinate dehydrogenase (methylmenaquinol 7: 0proton) | Fumarate [cytosol] + methymenaquinol 7 [extracellular space] → Succinate [cytosol] + methylmenaquinone 7 [extracellular space] | several | 1.3.5.1 | WP_038444315.1 | -